Pyruvate metabolism in Escherichia coli DEC12B
Subsystem of AGORA2 Escherichia coli DEC12B, a genome-scale metabolic model of Escherichia coli DEC12B, version 2.01. It holds 34 reactions and 69 genes.

1. L-Citramalyl-CoA hydro-lyase
   (3S)-citramalyl-CoA(5-) <=> H2O + itaconyl-CoA(5-)  (cytosol)
   Genes: BD23_RS03585

2. aldehyde dehydrogenase (aminoacetaldehyde, nad[c]), EC 1.2.1.3
   Aminoacetaldehyde + H2O + NAD+ <=> Glycine + 2 H+ + NADH  (cytosol)
   Genes: WP_001436624.1 or WP_000115948.1 or WP_000138611.1 or WP_001075711.1
   MetaNetX MNXR27865

3. (R)-Acetoin racemase
   (R)-Acetoin <=> (S)-Acetoin  (cytosol)
   Genes: WP_000816280.1 or BD23_RS05410

4. 2-Oxogluterate synthase, EC 1.2.4.2, 1.8.1.4, 2.3.1.61
   CO2 + NADH + Succinyl-CoA => 2-Oxoglutarate + CoA + NAD+  (cytosol)
   Genes: BD23_RS21080 or BD23_RS21075
   MetaNetX MNXR595

5. alcohol dehydrogenase (glycerol), EC 1.1.1.1
   D-Glyceraldehyde + H+ + NADH <=> Glycerol + NAD+  (cytosol)
   Genes: WP_000855625.1 or WP_000737339.1 or BD23_RS23215 or BD23_RS00190 or BD23_RS17785 or BD23_RS16590 or BD23_RS02950
   MetaNetX MNXR68334

6. Lactaldehyde Dehydrogenase, EC 1.2.1.22
   H2O + (S)-lactaldehyde + NAD+ => 2 H+ + L-lactate + NADH  (cytosol)
   Genes: BD23_RS02945 or BD23_RS17080
   Rhea 14280; KEGG R01446; MetaNetX MNXR101018

7. S lactate acetaldehyde lyase formate forming
   L-lactate => Acetaldehyde + Formate  (cytosol)
   Genes: BD23_RS24810

8. acetaldehyde dehydrogenase (acetylating), EC 1.2.1.10
   Acetaldehyde + CoA + NAD+ <=> Acetyl-CoA + H+ + NADH  (cytosol)
   Genes: BD23_RS17785 or WP_000044314.1 or BD23_RS10725
   MetaNetX MNXR353

9. Acetyl-CoA:carbon-dioxide ligase (ADP-forming), EC 6.4.1.2
   Acetyl-CoA + Carboxybiotin-carboxyl-carrier protein => Holocarboxylase (biotin covalent bound to Lys residue of apoC) + Malonyl-CoA  (cytosol)
   Genes: BD23_RS11295 and BD23_RS23850
   MetaNetX MNXR48676

10. Pyruvate-flavodoxin oxidoreductase (EC 1.2.7.-), EC 1.2.7.1
   Acetyl-CoA + CO2 + Reduced ferredoxin <=> CoA + Oxidized ferredoxin + H+ + Pyruvate  (cytosol)
   Genes: BD23_RS17240
   MetaNetX MNXR84837

11. 2-aceto-2-hydroxybutanoate synthase, EC 2.2.1.6
   2-Oxobutanoate + H+ + Pyruvate => (S)-2-Aceto-2-hydroxybutanoate + CO2  (cytosol)
   Genes: WP_000168480.1
   MetaNetX MNXR76182

12. 4-hydroxy-2-oxohexanoate pyruvate-lyase (propanal-forming)
   Propanal + Pyruvate <=> 4-Hydroxy-2-oxohexanoate  (cytosol)
   Genes: BD23_RS23080 or WP_001013499.1

13. D-Lactate Dehydrogenase, EC 1.1.1.28
   D-lactate + NAD+ <=> H+ + NADH + Pyruvate  (cytosol)
   Genes: (BD23_RS17225 or WP_000097363.1 or BD23_RS12140) or (WP_000097363.1 or BD23_RS12140 or BD23_RS17225)
   Rhea 16372; KEGG R00704; MetaNetX MNXR101037

14. pyruvate formate lyase, EC 2.3.1.54
   CoA + Pyruvate => Acetyl-CoA + Formate  (cytosol)
   Genes: (BD23_RS20090 or BD23_RS06645 or BD23_RS19700 or BD23_RS02380) or (BD23_RS02375 or BD23_RS20085 or BD23_RS19705)
   MetaNetX MNXR4175

15. phosphotransacetylase, EC 2.3.1.8
   Acetyl-CoA + phosphate <=> Acetyl phosphate + CoA  (cytosol)
   Genes: BD23_RS11390 or WP_000086722.1 or WP_000582985.1
   MetaNetX MNXR4502

16. acetate kinase, EC 2.7.2.1
   Acetate + ATP <=> Acetyl phosphate + ADP  (cytosol)
   Genes: (WP_000095707.1 or BD23_RS06640 or BD23_RS11395) or (BD23_RS06640 or WP_001297162.1)
   MetaNetX MNXR390

17. acylphosphatase (2), EC 3.6.1.7
   Acetyl phosphate + H2O => Acetate + H+ + phosphate  (cytosol)
   Genes: BD23_RS19365
   MetaNetX MNXR461

18. Pyrophosphate:acetate phosphotransferase
   Acetate + Diphosphate => Acetyl phosphate + phosphate  (cytosol)
   Genes: WP_000661649.1 or BD23_RS23250 or WP_000855356.1 or BD23_RS22185
   MetaNetX MNXR8294

19. Formate-hydrogen lyase, EC 1.2.1.2, 1.12.1.2
   Formate + H+ => CO2 + Hydrogen  (cytosol)
   MetaNetX MNXR68996

20. pyruvate oxidase, EC 1.2.2.2
   H2O + Pyruvate + Ubiquinone-8 => Acetate + CO2 + Ubiquinol-8  (cytosol)
   Genes: BD23_RS19855
   MetaNetX MNXR55841

21. pyruvate oxidase, EC 1.2.3.3
   H+ + O2 + phosphate + Pyruvate => Acetyl phosphate + CO2 + Hydrogen peroxide  (cytosol)
   Genes: WP_000815362.1
   MetaNetX MNXR4372

22. L-Lactate dehydrogenase, irreversible
   2 Ferricytochrome c + L-lactate => 2 Ferrocytochrome C + 2 H+ + Pyruvate  (cytosol)
   Genes: BD23_RS03045

23. L-Lactate dehydrogenase (ubiquinone), EC 1.1.2.3
   L-lactate + Ubiquinone-8 => Pyruvate + Ubiquinol-8  (cytosol)
   Genes: BD23_RS03045
   MetaNetX MNXR55668

24. L-Lactate dehydrogenase (menaquinone), EC 1.1.2.3
   L-lactate + Menaquinone 8 => Menaquinol 8 + Pyruvate  (cytosol)
   Genes: BD23_RS03045
   MetaNetX MNXR69304

25. Lactaldehyde reductase (glycolaldehyde)
   glycolaldehyde + H+ + NADH <=> 1,2-Ethanediol + NAD+  (cytosol)
   Genes: WP_000013588.1 or BD23_RS08585
   MetaNetX MNXR14888

26. Malic Enzyme (NADP), EC 1.1.1.40
   L-malate + NADP+ => CO2 + NADPH + Pyruvate  (cytosol)
   Genes: BD23_RS10685 or WP_000342642.1
   Rhea 18256; KEGG R00216; MetaNetX MNXR101443

27. Dihydroxyacetone phosphotransferase, EC 2.7.1.121
   glycerone + Phosphoenolpyruvate => Dihydroxyacetone phosphate + Pyruvate  (cytosol)
   Genes: BD23_RS17995 or BD23_RS17995 or BD23_RS17995 or BD23_RS17990 or BD23_RS17995 or BD23_RS17985
   MetaNetX MNXR1539

28. Methylglyoxal Synthase, EC 4.2.3.3
   Dihydroxyacetone phosphate => methylglyoxal + phosphate  (cytosol)
   Genes: WP_000424181.1 or BD23_RS19395
   Rhea 17940; KEGG R01016; MetaNetX MNXR101551

29. Lactoylglutathione Lyase, EC 4.4.1.5
   Reduced glutathione + methylglyoxal => (R)-S-lactoylglutathionate(1-)  (cytosol)
   Genes: WP_001237796.1 or BD23_RS15655
   Rhea 19072; KEGG R02530; MetaNetX MNXR100355

30. Hydroxyacylglutathione Hydrolase, EC 3.1.2.6
   H2O + (R)-S-lactoylglutathionate(1-) => Reduced glutathione + H+ + D-lactate  (cytosol)
   Genes: BD23_RS23690 or WP_001052706.1
   Rhea 25248; KEGG R01736; MetaNetX MNXR100353

31. D-Lactate dehydrogenase irreversible, EC 1.1.2.4, 1.1.2.5
   2 Ferricytochrome c + D-lactate => 2 Ferrocytochrome C + 2 H+ + Pyruvate  (cytosol)
   Genes: BD23_RS17225 or BD23_RS12140 or WP_000097363.1
   MetaNetX MNXR68632

32. D-lactate dehydrogenase, EC 1.1.2.4
   D-lactate + Ubiquinone-8 => Pyruvate + Ubiquinol-8  (cytosol)
   Genes: BD23_RS17225 or BD23_RS12140 or WP_000097363.1
   MetaNetX MNXR69308

33. phosphoenolpyruvate carboxylase, EC 4.1.1.31
   CO2 + H2O + Phosphoenolpyruvate => H+ + Oxaloacetate + phosphate  (cytosol)
   Genes: BD23_RS02355 or WP_001005579.1

34. Pyrophosphate:oxaloacetate carboxy-lyase (transphosphorylating)
   Oxaloacetate + Diphosphate => CO2 + Phosphoenolpyruvate + phosphate  (cytosol)
   Genes: WP_000122063.1 or BD23_RS07915
   MetaNetX MNXR6073